Model Exported from COBRA Toolbox (felipeg210303/Bacillus_GEMs_Paper): Glycolysis/Gluconeogenesis
Organism: an organism or community that the file does not name
4 reactions.

1. Glycogen phosphorylase, EC 2.4.1.1
   Branching glycogen + Phosphate → D-Glucose 1-phosphate  (cytoplasm)

2. Glucose-1-phosphatase, EC 3.1.3.10
   D-Glucose 1-phosphate + H2O → D-Glucose + Phosphate  (cytoplasm)

3. Fructose 6-phosphate aldolase, EC 4.1.2
   D-Fructose 6-phosphate ⇌ Dihydroxyacetone + Glyceraldehyde 3-phosphate  (cytoplasm)

4. Pyruvate dehydrogenase (dihydrolipoamide) reversible, EC 2.3.1.12, 2.3.1.168
   S-Acetyldihydrolipoamide + CoA ⇌ Acetyl-CoA + Dihydrolipoamide  (cytoplasm)